Butanoate metabolism in Salmonella enterica subsp enterica serovar Typhi str E98 3139
Subsystem of AGORA2 Salmonella enterica subsp enterica serovar Typhi str E98 3139, a genome-scale metabolic model of Salmonella enterica subsp enterica serovar Typhi str E98 3139, version 2.01. It holds 5 reactions and 6 genes.

1. (S)-3-Hydroxybutanoyl-coa[c] 3-epimerase (3HBCOAE), EC 5.1.2.3
   (S)-3-hydroxybutanoyl-CoA(4-) ⇌ (R)-3-hydroxybutanoyl-CoA(4-)  (cytosol)
   Genes: Salmonellentericaenterica_010200014837 or Salmonellentericaenterica_010200019651
   MetaNetX MNXR6494

2. (R)-3-Hydroxybutanoate:NAD+ oxidoreductase (BDH), EC 1.1.1.30
   (R)-3-hydroxybutyrate + Nicotinamide adenine dinucleotide ⇌ Acetoacetate + proton + Nicotinamide adenine dinucleotide - reduced  (cytosol)
   Genes: Salmonellentericaenterica_010200024324 or Salmonellentericaenterica_010200024329
   MetaNetX MNXR943

3. glutaryl-CoA dehydrogenase (GLUTCOADH2), EC 1.3.8.6
   Flavin adenine dinucleotide oxidized + glutaryl-CoA(5-) + proton → crotonoyl-CoA(4-) + Carbon dioxide + Flavin adenine dinucleotide reduced  (cytosol)
   MetaNetX MNXR83034

4. succinate-semialdehyde dehydrogenase (NAD), reversible (SSALxr), EC 1.2.1.16, 1.2.1.24
   Water + Nicotinamide adenine dinucleotide + Succinic semialdehyde ⇌ 2 proton + Nicotinamide adenine dinucleotide - reduced + Succinate  (cytosol)
   Genes: Salmonellentericaenterica_010200013200
   MetaNetX MNXR4909

5. succinate-semialdehyde dehydrogenase (NADP), reversible (SSALyr), EC 1.2.1.16
   Water + Nicotinamide adenine dinucleotide phosphate + Succinic semialdehyde ⇌ 2 proton + Nicotinamide adenine dinucleotide phosphate - reduced + Succinate  (cytosol)
   Genes: Salmonellentericaenterica_010200004571
   MetaNetX MNXR4910